D-fructuronate degradation in an organism or community that the file does not name
Subsystem of SRR22360817_bin.7 (ParkinsonLab/Chicken_microbiome), a genome-scale metabolic model of an organism or community that the file does not name. It holds 3 reactions and 1 gene.

1. 2-dehydro-3-deoxy-D-galactonate-6-phosphate D-glyceraldehyde-3-phosphate-lyase (pyruvate-forming) (rxn00783_c0), EC 4.1.2.55, 4.1.2.14
   2-Dehydro-3-deoxy-D-galactonate 6-phosphate <-> Pyruvate + Glyceraldehyde3-phosphate  (cytosol)
   Genes: k141_98756_1269_658
   KEGG R01064; MetaNetX MNXR97220

2. 2-dehydro-3-deoxy-D-gluconate-6-phosphate D-glyceraldehyde-3-phosphate-lyase (rxn03884_c0), EC 4.1.2.55, 4.1.2.14
   2-Keto-3-deoxy-6-phosphogluconate <-> Pyruvate + Glyceraldehyde3-phosphate  (cytosol)
   Genes: k141_98756_1269_658
   KEGG R05605; MetaNetX MNXR97897

3. D-4-Hydroxy-2-oxoglutarate glyoxylate-lyase (rxn15044_c0), EC 4.1.2.55, 4.1.2.14
   (2R)-2-hydroxy-4-oxopentanedioate <-> Pyruvate + Glyoxalate  (cytosol)
   Genes: k141_98756_1269_658